Ubiquinone and other terpenoid-quinone biosynthesis in Escherichia coli FRIK1999
Subsystem of AGORA2 Escherichia coli FRIK1999, a genome-scale metabolic model of Escherichia coli FRIK1999, version 2.01. It holds 28 reactions and 18 genes.

1. oxidoreductase, EC 1.14.13.-
   2-Octaprenyl-3-methyl-6-methoxy-1,4-benzoquinone + NADPH + O2 -> H2O + NADP+ + 2-Octaprenyl-3-methyl-5-hydroxy-6-methoxy-1,4-benzoquinone  (cytosol)
   Genes: 1005477.3.955_16.peg

2. 3-demethylubiquinone-9 3-o-methyltransferase, EC 2.1.1.64
   S-Adenosyl-L-methionine + 2-Octaprenyl-3-methyl-5-hydroxy-6-methoxy-1,4-benzoquinone <-> S-Adenosyl-L-homocysteine + Ubiquinone-8  (cytosol)
   Genes: 1005477.3.3180_11.peg or 1005477.3.3180_11.peg

3. S-adenosylmethione,2-demthylmenaquinone methyltransferase (menaquinone 7)
   S-Adenosyl-L-homocysteine + Menaquinol 7 + NADP+ -> 2-Demethylmenaquinone 7 + S-Adenosyl-L-methionine + NADPH  (cytosol)

4. 1,4-dihydroxy-2-naphthoate polyprenyltransferase, EC 2.5.1.74
   2-Demethylmenaquinone 7 + CO2 + NADH + Diphosphate -> 1,4-Dihydroxy-2-naphthoate + all-trans-Heptaprenyl diphosphate + NAD+  (cytosol)

5. 1,4-dihydroxy-2-naphthoate octaprenyltransferase (EC 2.5.1.74)
   1,4-Dihydroxy-2-naphthoate + Phytyl diphosphate <-> CO2 + Demethylphylloquinone + H+ + Diphosphate  (cytosol)
   Genes: WP_001308187.1

6. 1,4-dihydroxy-2-naphthoate octaprenyltransferase
   1,4-Dihydroxy-2-naphthoate + all-trans-Octaprenyl diphosphate -> 2-Demethylmenaquinone 8 + CO2 + H+ + Diphosphate  (cytosol)
   Genes: 1005477.3.5020.peg

7. S-adenosylmethione:2-demthylmenaquinone methyltransferase (menaquinone 8)
   2-Demethylmenaquinone 8 + S-Adenosyl-L-methionine <-> S-Adenosyl-L-homocysteine + H+ + Menaquinone 8  (cytosol)
   Genes: 1005477.3.4912.peg

8. 1,4-dihydroxy-2-naphthoate octaprenyltransferase, EC 2.5.1.74
   1,4-Dihydroxy-2-naphthoate + H+ + all-trans-Octaprenyl diphosphate -> 2-Demethylmenaquinol 8 + CO2 + Diphosphate  (cytosol)
   Genes: WP_001308187.1

9. S-adenosylmethione:2-demthylmenaquinole methyltransferase (menaquinone 8), EC 2.1.1.163
   2-Demethylmenaquinol 8 + S-Adenosyl-L-methionine -> S-Adenosyl-L-homocysteine + H+ + Menaquinol 8  (cytosol)

10. 3-Dimethylubiquinonol 3-methyltransferase, EC 2.1.1.64
   2-Octaprenyl-3-methyl-5-hydroxy-6-methoxy-1,4-benzoquinol + S-Adenosyl-L-methionine -> S-Adenosyl-L-homocysteine + H+ + Ubiquinol-8  (cytosol)

11. 2-octaprenyl-6-hydroxyphenol methylase, EC 2.1.1.222, 2.1.1.64
   2-Octaprenyl-6-hydroxyphenol + S-Adenosyl-L-methionine -> 2-Octaprenyl-6-methoxyphenol + S-Adenosyl-L-homocysteine + H+  (cytosol)
   Genes: 1005477.3.3180_11.peg or 1005477.3.3180_11.peg

12. 2-octaprenyl-6-methoxyphenol hydroxylase, EC 1.14.13.-
   2-Octaprenyl-6-methoxyphenol + O2 -> 2-Octaprenyl-6-methoxy-1,4-benzoquinone + H2O  (cytosol)
   Genes: 1005477.3.3879.peg

13. 2-octaprenyl-6-methoxyphenol hydroxylase (anaerobic), EC 1.14.13.-
   2-Octaprenyl-6-methoxyphenol + 2 ATP + 3 H2O + NAD+ -> 2-Octaprenyl-6-methoxy-1,4-benzoquinol + 2 ADP + 3 H+ + NADH + 2 phosphate  (cytosol)

14. 2-Octaprenyl-6-methoxy-benzoquinol methylase, EC 2.1.1.201
   2-Octaprenyl-6-methoxy-1,4-benzoquinol + S-Adenosyl-L-methionine -> 2-Octaprenyl-3-methyl-6-methoxy- 1,4-benzoquinol + S-Adenosyl-L-homocysteine + H+  (cytosol)

15. 2-Octaprenyl-3-methyl-6-methoxy-1,4-benzoquinol hydroxylase (anaerobic), EC 1.14.13.-
   2-Octaprenyl-3-methyl-6-methoxy- 1,4-benzoquinol + 2 ATP + 3 H2O + NAD+ -> 2-Octaprenyl-3-methyl-5-hydroxy-6-methoxy-1,4-benzoquinol + 2 ADP + 3 H+ + NADH + 2 phosphate  (cytosol)

16. Chorismate pyruvate lyase, EC 4.1.3.40
   chorismate -> 4-hydroxybenzoate + Pyruvate  (cytosol)
   Genes: 1005477.3.5133_1.peg

17. Hydroxybenzoate octaprenyltransferase, EC 2.5.1.39
   4-hydroxybenzoate + all-trans-Octaprenyl diphosphate -> 3-Octaprenyl-4-hydroxybenzoate + Diphosphate  (cytosol)
   Genes: 1005477.3.5134_4.peg

18. Octaprenyl-hydroxybenzoate decarboxylase, EC 4.1.1.-
   3-Octaprenyl-4-hydroxybenzoate + H+ -> 2-Octaprenylphenol + CO2  (cytosol)
   Genes: 1005477.3.4920_6.peg

19. 2-Octaprenylphenol hydroxylase (anaerobic)
   2-Octaprenylphenol + 2 ATP + 3 H2O + NAD+ -> 2-Octaprenyl-6-hydroxyphenol + 2 ADP + 3 H+ + NADH + 2 phosphate  (cytosol)

20. 2 succinyl 6 hydroxy 2 4 cyclohexadiene 1 carboxylate synthase, EC 4.2.99.20, 2.2.1.9
   2-Oxoglutarate + H+ + Isochorismate <-> 2-Succinyl-6-hydroxy-2,4-cyclohexadiene-1-carboxylate + CO2 + Pyruvate  (cytosol)

21. O-succinylbenzoate-CoA synthase, EC 4.2.1.-
   2-Succinyl-6-hydroxy-2,4-cyclohexadiene-1-carboxylate -> H2O + o-Succinylbenzoate  (cytosol)
   Genes: 1005477.3.3214.peg

22. o-succinylbenzoate-CoA ligase, EC 6.2.1.26
   ATP + CoA + o-Succinylbenzoate -> AMP + Diphosphate + O-Succinylbenzoyl-CoA  (cytosol)
   Genes: 1005477.3.3213.peg

23. 1,4-dihydroxy-2-naphthoyl-CoA synthase
   H+ + O-Succinylbenzoyl-CoA -> 1,4-Dihydroxy-2-naphthoyl-CoA + H2O  (cytosol)
   Genes: BF05_RS10395

24. 1,4-dihydroxy-2-naphthoyl-CoA hydrolase
   1,4-Dihydroxy-2-naphthoyl-CoA + H2O -> CoA + 1,4-Dihydroxy-2-naphthoate + H+  (cytosol)
   Genes: 1005477.3.2418.peg

25. naphthoate synthase, EC 4.1.3.36
   O-Succinylbenzoyl-CoA -> CoA + 1,4-Dihydroxy-2-naphthoate  (cytosol)
   Genes: 1005477.3.3215.peg

26. isochorismate synthase, EC 5.4.99.6
   chorismate <-> Isochorismate  (cytosol)
   Genes: 1005477.3.877.peg or 1005477.3.3218.peg

27. 2-succinyl-5-enolpyruvyl-6-hydroxy-3-cyclohexene-1-carboxylic-acid synthase, EC 2.2.1.9
   2-Oxoglutarate + H+ + Isochorismate -> 2-Succinyl-5-enolpyruvyl-6-hydroxy-3-cyclohexene-1-carboxylate + CO2  (cytosol)
   Genes: 1005477.3.3217.peg

28. 2-succinyl-6-hydroxy-2,4-cyclohexadiene-1-carboxylate synthase, EC 4.2.99.20
   2-Succinyl-5-enolpyruvyl-6-hydroxy-3-cyclohexene-1-carboxylate -> 2-Succinyl-6-hydroxy-2,4-cyclohexadiene-1-carboxylate + Pyruvate  (cytosol)
   Genes: 1005477.3.3216.peg